Sulfur metabolism in an organism or community that the file does not name
Subsystem of model_aferrooxidans_v4_clone (jcapels/boimmg), a genome-scale metabolic model of an organism or community that the file does not name. It holds 5 reactions and 7 genes.

- Thiosulfate + Cyanide ion <=> Sulfite + Thiocyanate in the inside. Thiosulfate + Cyanide ion <=> Sulfite + Thiocyanate (EC 2.8.1.1), encoded by AFER_RS00830.
- Thiosulfate + Menaquinol <=> Menaquinone + Hydrogen sulfide + HSO3- in the inside. Thiosulfate + Menaquinol <=> HSO3- + Hydrogen sulfide + Menaquinone (EC 1.8.5.5), encoded by AFER_RS05230.
- Hydrogen sulfide + O-Acetyl-L-serine => Acetate + L-Cysteine in the inside. O-Acetyl-L-serine + Hydrogen sulfide => L-Cysteine + Acetate (EC 2.5.1.65, 2.5.1.47), encoded by AFER_RS01390 or AFER_RS06875.
- Hydrogen sulfide + 2 Ferricytochrome c <=> Sulfur + 2 H+ + 2 Ferrocytochrome c in the inside. Hydrogen sulfide + 2 Ferricytochrome c <=> Sulfur + 2 Ferrocytochrome c + 2 H+ (EC 1.8.2.3), encoded by AFER_RS07255 or AFER_RS00385.
- L-Serine + Acetyl-CoA => CoA + O-Acetyl-L-serine in the inside. L-Serine + Acetyl-CoA => O-Acetyl-L-serine + CoA (EC 2.3.1.30), encoded by AFER_RS06870.